Lactobacillus kunkeei strain LAce (Tjmoutinho/Lactobacillus): Drug metabolism - cytochrome P450
Organism: Apilactobacillus kunkeei
3 reactions and 3 genes.
The model file names no subsystems; reactions are grouped by the subsystem or pathway that their identifiers have in BiGG, VMH, KEGG or MetaCyc, so a group may be only a fragment of its pathway.

1. 4-hydroxy-5-phenyltetrahydro-1,3-oxazin-2-one:NAD+ oxidoreductase (rxn11838_c), EC 1.1.1.1
   NAD + 4-Hydroxy-5-phenyltetrahydro-1,3-oxazin-2-one <=> NADH + H+ + 5-Phenyl-1,3-oxazinane-2,4-dione  (cytosol)
   Genes: 148814_._20_._peg_._1030 or 148814_._20_._peg_._1318 or 148814_._20_._peg_._160

2. alcophosphamide:NAD+ oxidoreductase (rxn11809_c), EC 1.1.1.1
   NADH + H+ + Aldophosphamide <=> NAD + Alcophosphamide  (cytosol)
   Genes: 148814_._20_._peg_._1030 or 148814_._20_._peg_._1318 or 148814_._20_._peg_._160

3. 2-phenyl-1,3-propanediol monocarbamate:NAD+ oxidoreductase (rxn11834_c), EC 1.1.1.1
   NAD + 2-Phenyl-1,3-propanediol monocarbamate <=> NADH + H+ + 3-Carbamoyl-2-phenylpropionaldehyde  (cytosol)
   Genes: 148814_._20_._peg_._1030 or 148814_._20_._peg_._1318 or 148814_._20_._peg_._160